Cardiolipin Biosynthesis CL(16:0/16:0/18:3(9Z,12Z,15Z)/20:1(13Z)) (SMP0080927, PW081943)

Organism: Arabidopsis thaliana
Category: Metabolite Pathway / Metabolic

Summary
Cardiolipin (CL) is an important component of the inner mitochondrial membrane, and it is essential for the optimal function of numerous enzymes that are involved in mitochondrial energy metabolism (Wikipedia). Cardiolipin biosynthesis occurs mainly in the mitochondria. All membrane-localized enzymes are coloured dark green in the image. First, dihydroxyacetone phosphate (or glycerone phosphate) from glycolysis is used by the chloroplastic enzyme glycerol-3-phosphate dehydrogenase [NAD(+)] to synthesize sn-glycerol 3-phosphate. Second, the mitochondrial enzyme glycerol-3-phosphate acyltransferase esterifies an acyl-group to the sn-1 position of sn-glycerol 3-phosphate to form 1-acyl-sn-glycerol 3-phosphate (lysophosphatidic acid or LPA). Third, the enzyme 1-acyl-sn-glycerol-3-phosphate acyltransferase converts LPA into phosphatidic acid (PA or 1,2-diacyl-sn-glycerol 3-phosphate) by esterifying an acyl-group to the sn-2 position of the glycerol backbone. PA is then transferred to the inner mitochondrial membrane to continue cardiolipin synthesis. Fourth, magnesium-dependent phosphatidate cytidylyltransferase catalyzes the conversion of PA into CDP-diacylglycerol. Fifth, CDP-diacylglycerol--glycerol-3-phosphate 3-phosphatidyltransferase synthesizes phosphatidylglycerophosphate (PGP). Sixth, phosphatidylglycerophosphatase and protein-tyrosine phosphatase dephosphorylates PGP to form phosphatidylglycerol (PG). Last, cardiolipin synthase catalyzes the synthesis of cardiolipin by transferring a phosphatidyl group from a second CDP-diacylglycerol to PG. It requires a divalent metal cation cofactor.

Reactions
1. NADH + Dihydroxyacetone phosphate + Hydrogen Ion => NAD + Glycerol 3-phosphate; enzyme: Glycerol-3-phosphate dehydrogenase [NAD(+)], chloroplastic (DHAPRD)
2. Palmityl-CoA + Glycerol 3-phosphate => Coenzyme A + LPA(16:0/0:0); enzyme: glycerol-3-phosphate acyltransferase 1 (GPAT1)
3. Palmityl-CoA + LPA(16:0/0:0) => Coenzyme A + PA(16:0/16:0); enzyme: 1-acyl-sn-glycerol-3-phosphate acyltransferase 3 (LPAT3)
4. Transport: PA(16:0/16:0) [Mitochondrial Outer Membrane] => PA(16:0/16:0) [Mitochondrial Inner Membrane]
5. Cytidine triphosphate + PA(16:0/16:0) => Pyrophosphate + CDP-DG(16:0/16:0); enzyme: Phosphatidate cytidylyltransferase 1 (CDS1); EC 2.7.7.41
6. Glycerol 3-phosphate + CDP-DG(16:0/16:0) => Cytidine monophosphate + PGP(16:0/16:0); enzyme: CDP-diacylglycerol--glycerol-3-phosphate 3-phosphatidyltransferase 1, chloroplastic (PGP1); EC 2.7.8.5
7. Water + PGP(16:0/16:0) => PG(16:0/16:0) + Phosphate; enzyme: Putative dual specificity protein phosphatase DSP8 (AT2G35680)
8. PG(16:0/16:0) + CDP-DG(18:3(9Z,12Z,15Z)/20:1(13Z)) => Cytidine monophosphate + CL(16:0/16:0/18:3(9Z,12Z,15Z)/20:1(13Z)); enzyme: Cardiolipin synthase (CMP-forming), mitochondrial (CLS)

Linked pathways
Glycolysis via Dihydroxyacetone phosphate

Proteins
Cardiolipin synthase (CMP-forming), mitochondrial (CLS, Q93YW7); Phosphatidate cytidylyltransferase 1 (CDS1, O04928); 1-acyl-sn-glycerol-3-phosphate acyltransferase 3 (LPAT3, Q9SYC8); Putative dual specificity protein phosphatase DSP8 (AT2G35680, Q9ZQP1); glycerol-3-phosphate acyltransferase 1 (GPAT1, Q9SHJ5); CDP-diacylglycerol--glycerol-3-phosphate 3-phosphatidyltransferase 1, chloroplastic (PGP1, O80952); Glycerol-3-phosphate dehydrogenase [NAD(+)] 1, chloroplastic (DHAPRD, Q9SCX9)

Metabolites
CDP-DG(16:0/16:0); CDP-DG(18:3(9Z,12Z,15Z)/20:1(13Z)); CL(16:0/16:0/18:3(9Z,12Z,15Z)/20:1(13Z)); Coenzyme A; Cytidine monophosphate; Cytidine triphosphate; Dihydroxyacetone phosphate; Glycerol 3-phosphate; Hydrogen Ion; LPA(16:0/0:0); NAD; NADH; PA(16:0/16:0); PG(16:0/16:0); PGP(16:0/16:0); Palmityl-CoA; Phosphate; Pyrophosphate; Water

References
PMID 22409430, PMID 22303259, PMID 9628582, PMID 27862469, PMID 14593172, PMID 12897259, PMID 11130712, PMID 14993207, PMID 9085581, PMID 12068104, PMID 10617197